A KEGG organism pathway
Organism: Vibrio sp. dhg (Prokaryotes > Bacteria > other Gammaproteobacteria > Vibrio)
Derived from the reference map by orthology, which does not show that the pathway is active here.
Only part of this genome's gene assignments is listed here. (part 5 of 9)

Reaction sequence 73 (genes listed for only part of it)
Step 3: 3-Ketoglutaryl-[acp] methyl ester <=> 3-Hydroxyglutaryl-[acp] methyl ester. 3-Ketoglutaryl-[acp] methyl ester + NADPH + H+ <=> 3-Hydroxyglutaryl-[acp] methyl ester + NADP+ (R10116, EC 1.1.1.100). Catalysed by 3-oxoacyl-[acyl-carrier protein] reductase: DBX26_09570, DBX26_15855, DBX26_17145, DBX26_17865, DBX26_19555.
Step 4: 3-Hydroxyglutaryl-[acp] methyl ester <=> Enoylglutaryl-[acp] methyl ester. 3-Hydroxyglutaryl-[acp] methyl ester <=> Enoylglutaryl-[acp] methyl ester + H2O (R10117, EC 4.2.1.59). Catalysed by 3-hydroxyacyl-[acyl-carrier-protein] dehydratase: fabZ.
Step 5: Enoylglutaryl-[acp] methyl ester <=> Glutaryl-[acp] methyl ester. Reaction R10118.
Step 6: Glutaryl-[acp] methyl ester <=> 3-Ketopimeloyl-[acp] methyl ester. Glutaryl-[acp] methyl ester + Malonyl-[acyl-carrier protein] <=> 3-Ketopimeloyl-[acp] methyl ester + CO2 + Acyl-carrier protein (R10119, EC 2.3.1.179, 2.3.1.41). Catalysed by 3-oxoacyl-[acyl-carrier-protein] synthase I: DBX26_10210; 3-oxoacyl-[acyl-carrier-protein] synthase II: DBX26_09560.
Step 7: 3-Ketopimeloyl-[acp] methyl ester <=> 3-Hydroxypimeloyl-[acp] methyl ester. 3-Ketopimeloyl-[acp] methyl ester + NADPH + H+ <=> 3-Hydroxypimeloyl-[acp] methyl ester + NADP+ (R10120, EC 1.1.1.100). Catalysed by 3-oxoacyl-[acyl-carrier protein] reductase: DBX26_09570, DBX26_15855, DBX26_17145, DBX26_17865, DBX26_19555.
Step 8: 3-Hydroxypimeloyl-[acp] methyl ester <=> Enoylpimeloyl-[acp] methyl ester. 3-Hydroxypimeloyl-[acp] methyl ester <=> Enoylpimeloyl-[acp] methyl ester + H2O (R10121, EC 4.2.1.59). Catalysed by 3-hydroxyacyl-[acyl-carrier-protein] dehydratase: fabZ.
Step 9: Enoylpimeloyl-[acp] methyl ester <=> Pimeloyl-[acyl-carrier protein] methyl ester. Reaction R10122.
Step 10: Pimeloyl-[acyl-carrier protein] methyl ester <=> Pimeloyl-[acyl-carrier protein]. Pimeloyl-[acyl-carrier protein] methyl ester + H2O <=> Pimeloyl-[acyl-carrier protein] + Methanol (R09725, EC 3.1.1.85). Catalysed by pimeloyl-[acyl-carrier protein] methyl ester esterase: bioH (DBX26_00490).

Reaction sequence 74
Step 1: Chorismate <=> 4-Hydroxybenzoate. Reaction R01302 (DBX26_14730), as in step 1 of reaction sequence 22.
Step 2: 4-Hydroxybenzoate + all-trans-Polyprenyl diphosphate <=> 4-Hydroxy-3-polyprenylbenzoate. Reaction R05000 (ubiA), as in step 2 of reaction sequence 22.
Step 3: 4-Hydroxy-3-polyprenylbenzoate <=> 2-Polyprenylphenol. Reaction R04985 (DBX26_14975, DBX26_01425), as in step 3 of reaction sequence 22.
Step 4: 2-Polyprenylphenol <=> 2-Polyprenyl-6-hydroxyphenol. 2-Polyprenylphenol + Prephenate + Acceptor <=> 2-Polyprenyl-6-hydroxyphenol + Phenylpyruvate + CO2 + Reduced acceptor (R13439, EC 1.97.1.15). Catalysed by 2-(all-trans-polyprenyl)phenol 6-hydroxylase (prephenate) UbiU: DBX26_11930; 2-(all-trans-polyprenyl)phenol 6-hydroxylase (prephenate) UbiV: DBX26_11935.
Step 5: 2-Polyprenyl-6-hydroxyphenol <=> 2-Polyprenyl-6-methoxyphenol. Reaction R08769 (DBX26_08990), as in step 5 of reaction sequence 22.
Step 6: 2-Polyprenyl-6-methoxyphenol <=> 2-Methoxy-6-all-trans-polyprenyl-1,4-benzoquinol. 2-Polyprenyl-6-methoxyphenol + Prephenate + Acceptor <=> 2-Methoxy-6-all-trans-polyprenyl-1,4-benzoquinol + Phenylpyruvate + CO2 + Reduced acceptor (R13440, EC 1.97.1.15). Catalysed by 2-(all-trans-polyprenyl)phenol 6-hydroxylase (prephenate) UbiU: DBX26_11930; 2-(all-trans-polyprenyl)phenol 6-hydroxylase (prephenate) UbiV: DBX26_11935.
Step 7: 2-Methoxy-6-all-trans-polyprenyl-1,4-benzoquinol <=> 5-Methoxy-2-methyl-3-(all-trans-polyprenyl)benzene-1,4-diol. Reaction R09737 (DBX26_00230), as in step 7 of reaction sequence 22.
Step 8: 5-Methoxy-2-methyl-3-(all-trans-polyprenyl)benzene-1,4-diol <=> 3-Demethylubiquinol. 5-Methoxy-2-methyl-3-(all-trans-polyprenyl)benzene-1,4-diol + Prephenate + Acceptor <=> 3-Demethylubiquinol + Phenylpyruvate + CO2 + Reduced acceptor (R13441, EC 1.97.1.15). Catalysed by 2-(all-trans-polyprenyl)phenol 6-hydroxylase (prephenate) UbiU: DBX26_11930; 2-(all-trans-polyprenyl)phenol 6-hydroxylase (prephenate) UbiV: DBX26_11935.
Step 9: 3-Demethylubiquinol <=> Ubiquinol. Reaction R12657 (DBX26_08990), as in step 9 of reaction sequence 22.

Reaction sequence 75 (genes listed for only part of it)
Step 1: Glycine <=> L-Serine. Reaction R00945 (glyA), as in step 4 of reaction sequence 28.
Step 2: L-Serine <=> Hydroxypyruvate. L-Serine + Glyoxylate <=> Hydroxypyruvate + Glycine (R00588, EC 2.6.1.45). Catalysed by alanine-glyoxylate transaminase / serine-glyoxylate transaminase / serine-pyruvate transaminase: DBX26_13495.
Step 3: Hydroxypyruvate <=> D-Glycerate. D-Glycerate + NAD+ <=> Hydroxypyruvate + NADH + H+ (R01388, EC 1.1.1.29, 1.1.1.81). Catalysed by glycerate dehydrogenase: DBX26_13320; glyoxylate/hydroxypyruvate/2-ketogluconate reductase: DBX26_18190.
Step 4: D-Glycerate <=> 2-Phospho-D-glycerate. D-Glycerate + ATP <=> 2-Phospho-D-glycerate + ADP (R08572, EC 2.7.1.165). Catalysed by glycerate 2-kinase: DBX26_12185, DBX26_18140, DBX26_20710.
Step 5: 2-Phospho-D-glycerate <=> Phosphoenolpyruvate. Reaction R00658 (DBX26_12550), as in step 9 of reaction sequence 10.
Step 6: Phosphoenolpyruvate <=> Oxaloacetate. Reaction R00345 (DBX26_13760), as in step 3 of reaction sequence 72.
Step 7: Oxaloacetate <=> (S)-Malate. Reaction R00342 (DBX26_01465), as in step 8 of reaction sequence 18.
Step 8: (S)-Malate <=> L-Malyl-CoA. Reaction R01256.
Step 9: L-Malyl-CoA <=> Glyoxylate. Reaction R00473.
Step 10: Glyoxylate <=> Glycine. Reaction R00588 (DBX26_13495), as in step 2 of reaction sequence 75.

Reaction sequence 76 (genes listed for only part of it)
Step 1: L-Glutamyl-tRNA(Glu) <=> (S)-4-Amino-5-oxopentanoate. Reaction R04109 (DBX26_03645), as in step 2 of reaction sequence 7.
Step 2: (S)-4-Amino-5-oxopentanoate <=> 5-Aminolevulinate. Reaction R02272 (hemL), as in step 3 of reaction sequence 7.
Step 3: 5-Aminolevulinate <=> Porphobilinogen. Reaction R00036 (DBX26_00275), as in step 4 of reaction sequence 7.
Step 4: Porphobilinogen <=> Hydroxymethylbilane. Reaction R00084 (DBX26_14910), as in step 5 of reaction sequence 7.
Step 5: Hydroxymethylbilane <=> Uroporphyrinogen III. Reaction R03165 (DBX26_14915), as in step 6 of reaction sequence 7.
Step 6: Uroporphyrinogen III <=> Precorrin 2. 2 S-Adenosyl-L-methionine + Uroporphyrinogen III <=> 2 S-Adenosyl-L-homocysteine + Precorrin 2 (R03194, EC 2.1.1.107). Catalysed by uroporphyrin-III C-methyltransferase: cobA (DBX26_01325), cobA (DBX26_16870), cobA (DBX26_17775); uroporphyrin-III C-methyltransferase: DBX26_14920.
Step 7: Precorrin 2 <=> Sirohydrochlorin. Precorrin 2 + NAD+ <=> Sirohydrochlorin + NADH + H+ (R03947, EC 1.3.1.76). Catalysed by precorrin-2 dehydrogenase: DBX26_07745.
Step 8: Sirohydrochlorin <=> Siroheme. Reaction R02864.

Reaction sequence 77 (genes listed for only part of it)
Step 1: L-Lysine <=> 5-Aminopentanamide. Reaction R00449.
Step 2: 5-Aminopentanamide <=> 5-Aminopentanoate. Reaction R02273.
Step 3: 5-Aminopentanoate <=> 5-Oxopentanoate. 5-Aminopentanoate + 2-Oxoglutarate <=> 5-Oxopentanoate + L-Glutamate (R02274, EC 2.6.1.48). Catalysed by 4-aminobutyrate aminotransferase / (S)-3-amino-2-methylpropionate transaminase / 5-aminovalerate transaminase: gabT (DBX26_08255), gabT (DBX26_23235), gabT (DBX26_23940).
Step 4: 5-Oxopentanoate <=> Glutarate. 5-Oxopentanoate + NAD+ + H2O <=> Glutarate + NADH + H+ (R02401, EC 1.2.1.20). Catalysed by succinate-semialdehyde dehydrogenase / glutarate-semialdehyde dehydrogenase: DBX26_08260, DBX26_23230, DBX26_23915.
Step 5: Glutarate + 2-Oxoglutarate <=> (S)-2-Hydroxyglutarate + Succinate. Glutarate + 2-Oxoglutarate + Oxygen <=> (S)-2-Hydroxyglutarate + Succinate + CO2 (R12216, EC 1.14.11.64). Catalysed by glutarate dioxygenase: DBX26_18485.
Step 6: (S)-2-Hydroxyglutarate <=> 2-Oxoglutarate. (S)-2-Hydroxyglutarate + Quinone <=> 2-Oxoglutarate + Hydroquinone (R12217, EC 1.1.5.13). Catalysed by (S)-2-hydroxyglutarate dehydrogenase: DBX26_18490, DBX26_20430.
Step 7: From the product of step 4: Glutarate <=> Glutaryl-CoA. Reaction R13035.
Step 8: Glutaryl-CoA <=> Crotonoyl-CoA. Reaction R02488.
Step 9: Crotonoyl-CoA <=> (S)-3-Hydroxybutanoyl-CoA. Reaction R03026 (DBX26_10275, fadB), as in step 26 of reaction sequence 2.
Step 10: (S)-3-Hydroxybutanoyl-CoA <=> Acetoacetyl-CoA. Reaction R01975 (DBX26_10275, fadB), as in step 27 of reaction sequence 2.
Step 11: Acetoacetyl-CoA <=> Acetyl-CoA. Reaction R00238 (DBX26_15825, DBX26_17895, DBX26_19260, fadI, fadA), as in step 28 of reaction sequence 2.

Reaction sequence 78
Step 1: L-Glutamine <=> Carbamoyl phosphate. 2 ATP + L-Glutamine + HCO3- + H2O <=> 2 ADP + Orthophosphate + L-Glutamate + Carbamoyl phosphate (R00575, EC 6.3.5.5). Catalysed by carbamoyl-phosphate synthase large subunit: carB (DBX26_02195); carbamoyl-phosphate synthase small subunit: DBX26_02190.
Step 2: Carbamoyl phosphate <=> N-Carbamoyl-L-aspartate. Carbamoyl phosphate + L-Aspartate <=> Orthophosphate + N-Carbamoyl-L-aspartate (R01397, EC 2.1.3.2). Catalysed by aspartate carbamoyltransferase catalytic subunit: DBX26_13200.
Step 3: N-Carbamoyl-L-aspartate <=> (S)-Dihydroorotate. (S)-Dihydroorotate + H2O <=> N-Carbamoyl-L-aspartate (R01993, EC 3.5.2.3). Catalysed by dihydroorotase: DBX26_23045.
Step 4: (S)-Dihydroorotate <=> Orotate. (S)-Dihydroorotate + Quinone <=> Orotate + Hydroquinone (R01868, EC 1.3.5.2). Catalysed by dihydroorotate dehydrogenase: DBX26_07660.
Step 5: Orotate + 5-Phospho-alpha-D-ribose 1-diphosphate <=> Orotidine 5'-phosphate. Orotidine 5'-phosphate + Diphosphate <=> Orotate + 5-Phospho-alpha-D-ribose 1-diphosphate (R01870, EC 2.4.2.10). Catalysed by orotate phosphoribosyltransferase: DBX26_00660.
Step 6: Orotidine 5'-phosphate <=> UMP. Orotidine 5'-phosphate <=> UMP + CO2 (R00965, EC 4.1.1.23). Catalysed by orotidine-5'-phosphate decarboxylase: DBX26_09425.

Reaction sequence 79
Step 1: L-Valine <=> 3-Methyl-2-oxobutanoic acid. Reaction R01214 (DBX26_16175), as in step 5 of reaction sequence 6.
Step 2: 3-Methyl-2-oxobutanoic acid <=> 2-Dehydropantoate. 5,10-Methylenetetrahydrofolate + 3-Methyl-2-oxobutanoic acid + H2O <=> Tetrahydrofolate + 2-Dehydropantoate (R01226, EC 2.1.2.11). Catalysed by 3-methyl-2-oxobutanoate hydroxymethyltransferase: panB (DBX26_12235).
Step 3: 2-Dehydropantoate <=> (R)-Pantoate. (R)-Pantoate + NADP+ <=> 2-Dehydropantoate + NADPH + H+ (R02472, EC 1.1.1.169). Catalysed by 2-dehydropantoate 2-reductase: DBX26_08175, DBX26_11040.
Step 4: New starting compound: L-Aspartate <=> beta-Alanine. L-Aspartate <=> beta-Alanine + CO2 (R00489, EC 4.1.1.11). Catalysed by aspartate 1-decarboxylase: panP (DBX26_05955).
Step 5: (R)-Pantoate + beta-Alanine <=> Pantothenate. ATP + (R)-Pantoate + beta-Alanine <=> AMP + Diphosphate + Pantothenate (R02473, EC 6.3.2.1). Catalysed by pantoate--beta-alanine ligase: DBX26_12240.

Reaction sequence 80 (genes listed for only part of it)
Step 1: UDP <=> dUDP. Reaction R02018 (DBX26_08995, DBX26_09000), as in step 7 of reaction sequence 20.
Step 2: dUDP <=> dUTP. Reaction R02331 (DBX26_02870), as in step 8 of reaction sequence 20.
Step 3: dUTP <=> dUMP. Reaction R02100.
Step 4: dUMP <=> dTMP. dUMP + 5,10-Methylenetetrahydrofolate <=> Dihydrofolate + dTMP (R02101, EC 2.1.1.45). Catalysed by thymidylate synthase: DBX26_02435.
Step 5: dTMP <=> dTDP. ATP + dTMP <=> ADP + dTDP (R02094, EC 2.7.4.9). Catalysed by dTMP kinase: DBX26_09545.
Step 6: dTDP <=> dTTP. ATP + dTDP <=> ADP + dTTP (R02093, EC 2.7.4.6). Catalysed by nucleoside-diphosphate kinase: DBX26_02870.

Reaction sequence 81 (genes listed for only part of it)
Step 1: Xanthine <=> Urate. Reaction R02103 (xdhA, xdhB), as in step 7 of reaction sequence 33.
Step 2: Urate <=> 5-Hydroxyisourate. Reaction R02106 or R09514.
Step 3: 5-Hydroxyisourate <=> 5-Hydroxy-2-oxo-4-ureido-2,5-dihydro-1H-imidazole-5-carboxylate. 5-Hydroxyisourate + H2O <=> 5-Hydroxy-2-oxo-4-ureido-2,5-dihydro-1H-imidazole-5-carboxylate (R06601, EC 3.5.2.17). Catalysed by 5-hydroxyisourate hydrolase: uraH (DBX26_19740).
Step 4: 5-Hydroxy-2-oxo-4-ureido-2,5-dihydro-1H-imidazole-5-carboxylate <=> (S)-Allantoin. 5-Hydroxy-2-oxo-4-ureido-2,5-dihydro-1H-imidazole-5-carboxylate <=> (S)-Allantoin + CO2 (R06604, EC 4.1.1.97). Catalysed by 2-oxo-4-hydroxy-4-carboxy-5-ureidoimidazoline decarboxylase: DBX26_19735.
Step 5: (S)-Allantoin <=> Allantoate. (S)-Allantoin + H2O <=> Allantoate (R02425, EC 3.5.2.5). Catalysed by allantoinase: puuE (DBX26_06885).
Step 6: Allantoate <=> Urea. Reaction R02422.

Reaction sequence 82 (genes listed for only part of it)
Step 1: Acetyl-CoA <=> Malonyl-CoA. ATP + Acetyl-CoA + HCO3- <=> ADP + Orthophosphate + Malonyl-CoA (R00742, EC 6.4.1.2). Catalysed by acetyl-CoA carboxylase, biotin carboxylase subunit: accC (DBX26_14345); acetyl-CoA carboxylase carboxyl transferase subunit alpha: DBX26_10750; acetyl-CoA carboxylase carboxyl transferase subunit beta: DBX26_10165, DBX26_18330.
Step 2: Malonyl-CoA <=> Malonyl-[acyl-carrier protein]. Malonyl-CoA + Acyl-carrier protein <=> CoA + Malonyl-[acyl-carrier protein] (R01626, EC 2.3.1.39). Catalysed by [acyl-carrier-protein] S-malonyltransferase: fabD (DBX26_09575).
Step 3: From the substrate of step 1: Acetyl-CoA <=> Acetyl-[acyl-carrier protein]. Reaction R01624.
Step 4: Acetyl-[acyl-carrier protein] + Malonyl-[acyl-carrier protein] <=> Acetoacetyl-[acp]. Reaction R04355 (DBX26_10210, DBX26_09560), as in step 1 of reaction sequence 1.
  Alternative to steps 3-4: Acetyl-CoA + Malonyl-[acyl-carrier protein] <=> Acetoacetyl-[acp]. Acetyl-CoA + Malonyl-[acyl-carrier protein] <=> Acetoacetyl-[acp] + CoA + CO2 (R10707, EC 2.3.1.180). Catalysed by 3-oxoacyl-[acyl-carrier-protein] synthase III: DBX26_09580, DBX26_16825.

Reaction sequence 83 (genes listed for only part of it)
Step 1: L-Glutamate <=> 4-Aminobutanoate. Reaction R00261.
Step 2: 4-Aminobutanoate <=> Succinate semialdehyde. 4-Aminobutanoate + 2-Oxoglutarate <=> Succinate semialdehyde + L-Glutamate (R01648, EC 2.6.1.19). Catalysed by 4-aminobutyrate aminotransferase / (S)-3-amino-2-methylpropionate transaminase / 5-aminovalerate transaminase: gabT.
Step 3: Succinate semialdehyde <=> Succinate. Succinate semialdehyde + NAD+ + H2O <=> Succinate + NADH + H+ (R00713, EC 1.2.1.16). Catalysed by succinate-semialdehyde dehydrogenase / glutarate-semialdehyde dehydrogenase: DBX26_08260, DBX26_23230, DBX26_23915. Alternatively: Succinate semialdehyde + NADP+ + H2O <=> Succinate + NADPH + H+ (R00714, EC 1.2.1.16, 1.2.1.79). Catalysed by succinate-semialdehyde dehydrogenase / glutarate-semialdehyde dehydrogenase: DBX26_08260, DBX26_23230, DBX26_23915.

Reaction sequence 84 (genes listed for only part of it)
Step 1: Putrescine <=> gamma-L-Glutamylputrescine. ATP + L-Glutamate + Putrescine <=> ADP + Orthophosphate + gamma-L-Glutamylputrescine (R07414, EC 6.3.1.11). Catalysed by gamma-glutamylputrescine synthase: DBX26_08295.
Step 2: gamma-L-Glutamylputrescine <=> gamma-Glutamyl-gamma-aminobutyraldehyde. Reaction R07415.
Step 3: gamma-Glutamyl-gamma-aminobutyraldehyde <=> 4-(L-gamma-Glutamylamino)butanoate. gamma-Glutamyl-gamma-aminobutyraldehyde + NAD+ + H2O <=> 4-(L-gamma-Glutamylamino)butanoate + NADH + H+ (R07417, EC 1.2.1.99). Catalysed by 4-(gamma-glutamylamino)butanal dehydrogenase: DBX26_08280. Alternatively: gamma-Glutamyl-gamma-aminobutyraldehyde + NADP+ + H2O <=> 4-(L-gamma-Glutamylamino)butanoate + NADPH + H+ (R07418, EC 1.2.1.99). Catalysed by 4-(gamma-glutamylamino)butanal dehydrogenase: DBX26_08280.
Step 4: 4-(L-gamma-Glutamylamino)butanoate <=> 4-Aminobutanoate. Reaction R07419.

Reaction sequence 85 (genes listed for only part of it)
Step 1: D-Ribulose 5-phosphate <=> D-Arabinose 5-phosphate. D-Arabinose 5-phosphate <=> D-Ribulose 5-phosphate (R01530, EC 5.3.1.13). Catalysed by arabinose-5-phosphate isomerase: DBX26_13260.
Step 2: D-Arabinose 5-phosphate <=> 3-Deoxy-D-manno-octulosonate 8-phosphate. 3-Deoxy-D-manno-octulosonate 8-phosphate + Orthophosphate <=> Phosphoenolpyruvate + D-Arabinose 5-phosphate + H2O (R03254, EC 2.5.1.55). Catalysed by 2-dehydro-3-deoxyphosphooctonate aldolase (KDO 8-P synthase): DBX26_03670.
Step 3: 3-Deoxy-D-manno-octulosonate 8-phosphate <=> 3-Deoxy-D-manno-octulosonate. Reaction R03350.
Step 4: 3-Deoxy-D-manno-octulosonate <=> CMP-3-deoxy-D-manno-octulosonate. CTP + 3-Deoxy-D-manno-octulosonate <=> Diphosphate + CMP-3-deoxy-D-manno-octulosonate (R03351, EC 2.7.7.38). Catalysed by 3-deoxy-manno-octulosonate cytidylyltransferase (CMP-KDO synthetase): DBX26_04840.

Reaction sequence 86 (genes listed for only part of it)
Step 1: Pyruvate <=> (R)-2-Methylmalate. Reaction R07399.
Step 2: (R)-2-Methylmalate <=> 2-Methylmaleate. (R)-2-Methylmalate <=> 2-Methylmaleate + H2O (R03896, EC 4.2.1.35). Catalysed by 3-isopropylmalate/(R)-2-methylmalate dehydratase large subunit: leuC; 3-isopropylmalate/(R)-2-methylmalate dehydratase small subunit: leuD.
Step 3: 2-Methylmaleate <=> D-erythro-3-Methylmalate. 2-Methylmaleate + H2O <=> D-erythro-3-Methylmalate (R03898, EC 4.2.1.35). Catalysed by 3-isopropylmalate/(R)-2-methylmalate dehydratase large subunit: leuC; 3-isopropylmalate/(R)-2-methylmalate dehydratase small subunit: leuD.
Step 4: D-erythro-3-Methylmalate <=> 2-Oxobutanoate. 2-Oxobutanoate + CO2 + NADH + H+ <=> D-erythro-3-Methylmalate + NAD+ (R00994, EC 1.1.1.85). Catalysed by 3-isopropylmalate dehydrogenase: leuB.

Reaction sequence 87 (genes listed for only part of it)
Step 1: L-Methionine <=> S-Adenosyl-L-methionine. Orthophosphate + Diphosphate + S-Adenosyl-L-methionine <=> ATP + L-Methionine + H2O (R00177, EC 2.5.1.6). Catalysed by S-adenosylmethionine synthetase: metK (DBX26_12760).
Step 2: S-Adenosyl-L-methionine <=> S-Adenosyl-L-homocysteine. Reaction R10404.
Step 3: S-Adenosyl-L-homocysteine <=> S-Ribosyl-L-homocysteine. S-Adenosyl-L-homocysteine + H2O <=> S-Ribosyl-L-homocysteine + Adenine (R00194, EC 3.2.2.9). Catalysed by adenosylhomocysteine nucleosidase: DBX26_02225.
Step 4: S-Ribosyl-L-homocysteine <=> L-Homocysteine. S-Ribosyl-L-homocysteine <=> (S)-4,5-Dihydroxypentane-2,3-dione + L-Homocysteine (R01291, EC 4.4.1.21). Catalysed by S-ribosylhomocysteine lyase: DBX26_12380.
Step 5: L-Homocysteine <=> L-Cystathionine. Reaction R10305.
Step 6: L-Cystathionine <=> L-Cysteine. Reaction R01001.

Reaction sequence 88 (genes listed for only part of it)
Step 1: L-Arginine <=> N2-Succinyl-L-arginine. Succinyl-CoA + L-Arginine <=> CoA + N2-Succinyl-L-arginine (R00832, EC 2.3.1.109). Catalysed by arginine N-succinyltransferase: astA (DBX26_13925).
Step 2: N2-Succinyl-L-arginine <=> N2-Succinyl-L-ornithine. Reaction R04189.
Step 3: N2-Succinyl-L-ornithine <=> N-Succinyl-L-glutamate 5-semialdehyde. Reaction R04217.
Step 4: N-Succinyl-L-glutamate 5-semialdehyde <=> N-Succinyl-L-glutamate. N-Succinyl-L-glutamate 5-semialdehyde + NAD+ + H2O <=> N-Succinyl-L-glutamate + NADH + H+ (R05049, EC 1.2.1.71). Catalysed by succinylglutamic semialdehyde dehydrogenase: astD (DBX26_13920).
Step 5: N-Succinyl-L-glutamate <=> L-Glutamate. N-Succinyl-L-glutamate + H2O <=> L-Glutamate + Succinate (R00411, EC 3.5.1.96). Catalysed by succinylglutamate desuccinylase: DBX26_06330.

Reaction sequence 89 (genes listed for only part of it)
Step 1: D-Glucose 1-phosphate <=> dTDP-glucose. dTTP + D-Glucose 1-phosphate <=> Diphosphate + dTDP-glucose (R02328, EC 2.7.7.24). Catalysed by glucose-1-phosphate thymidylyltransferase: rfbA (DBX26_00750).
Step 2: dTDP-glucose <=> dTDP-4-oxo-6-deoxy-D-glucose. dTDP-glucose <=> dTDP-4-oxo-6-deoxy-D-glucose + H2O (R06513, EC 4.2.1.46). Catalysed by dTDP-glucose 4,6-dehydratase: DBX26_00745.
Step 3: dTDP-4-oxo-6-deoxy-D-glucose <=> dTDP-4-amino-4,6-dideoxy-D-galactose. dTDP-4-amino-4,6-dideoxy-D-galactose + 2-Oxoglutarate <=> dTDP-4-oxo-6-deoxy-D-glucose + L-Glutamate (R04438, EC 2.6.1.59). Catalysed by dTDP-4-amino-4,6-dideoxygalactose transaminase: DBX26_00755.
Step 4: dTDP-4-amino-4,6-dideoxy-D-galactose <=> dTDP-4-acetamido-4,6-dideoxy-alpha-D-galactose. Reaction R10142.

Reaction sequence 90 (genes listed for only part of it)
Step 1: L-Arginine <=> Agmatine. L-Arginine <=> Agmatine + CO2 (R00566, EC 4.1.1.19). Catalysed by arginine decarboxylase: DBX26_20480.
Step 2: Agmatine <=> Putrescine. Agmatine + H2O <=> Putrescine + Urea (R01157, EC 3.5.3.11). Catalysed by agmatinase: speB (DBX26_20485).
Step 3: New starting compound: S-Adenosyl-L-methionine <=> S-Adenosylmethioninamine. Reaction R00178.
Step 4: S-Adenosylmethioninamine + Putrescine <=> Spermidine. Reaction R01920.

Reaction sequence 91 (genes listed for only part of it)
Step 1: UDP-N-acetyl-alpha-D-glucosamine <=> N-Acetyl-D-mannosamine. UDP-N-acetyl-alpha-D-glucosamine + H2O <=> N-Acetyl-D-mannosamine + UDP (R00414, EC 3.2.1.183). Catalysed by UDP-N-acetylglucosamine 2-epimerase (hydrolysing): neuC (DBX26_00930).
Step 2: N-Acetyl-D-mannosamine <=> N-Acetylneuraminate. N-Acetylneuraminate + Orthophosphate <=> N-Acetyl-D-mannosamine + Phosphoenolpyruvate + H2O (R01804, EC 2.5.1.56). Catalysed by N-acetylneuraminate synthase: DBX26_00925.
Step 3: N-Acetylneuraminate <=> CMP-N-acetylneuraminate. Reaction R01117.

Reaction sequence 92 (genes listed for only part of it)
Step 1: Sedoheptulose 7-phosphate <=> D-glycero-alpha-D-manno-Heptose 7-phosphate (R09769, EC 5.3.1.28). Catalysed by D-sedoheptulose 7-phosphate isomerase: gmhA.
Step 2: D-glycero-alpha-D-manno-Heptose 7-phosphate <=> D-glycero-alpha-D-manno-Heptose 1,7-bisphosphate. Reaction R09770.
Step 3: D-glycero-alpha-D-manno-Heptose 1,7-bisphosphate <=> D-glycero-alpha-D-manno-Heptose 1-phosphate. D-glycero-alpha-D-manno-Heptose 1,7-bisphosphate + H2O <=> D-glycero-alpha-D-manno-Heptose 1-phosphate + Orthophosphate (R09771, EC 3.1.3.83). Catalysed by D-glycero-D-manno-heptose 1,7-bisphosphate phosphatase: DBX26_03385.
Step 4: D-glycero-alpha-D-manno-Heptose 1-phosphate <=> GDP-D-glycero-alpha-D-manno-heptose. Reaction R09772.

Reaction sequence 93 (genes listed for only part of it)
Step 1: 6-Sulfo-beta-D-quinovose <=> 6-Deoxy-6-sulfo-D-fructose (R10765, EC 5.3.1.31). Catalysed by sulfoquinovose isomerase: DBX26_22675.
Step 2: 6-Deoxy-6-sulfo-D-fructose <=> 6-Deoxy-6-sulfo-D-fructose 1-phosphate. ATP + 6-Deoxy-6-sulfo-D-fructose <=> ADP + 6-Deoxy-6-sulfo-D-fructose 1-phosphate (R10970, EC 2.7.1.184). Catalysed by sulfofructose kinase: DBX26_22645.
Step 3: 6-Deoxy-6-sulfo-D-fructose 1-phosphate <=> (2S)-3-Sulfolactaldehyde. Reaction R10760.
Step 4: (2S)-3-Sulfolactaldehyde <=> (2S)-2,3-Dihydroxypropane-1-sulfonate. (2S)-2,3-Dihydroxypropane-1-sulfonate + NAD+ <=> (2S)-3-Sulfolactaldehyde + NADH + H+ (R10719, EC 1.1.1.373). Catalysed by 4-hydroxybutyrate dehydrogenase / sulfolactaldehyde 3-reductase: DBX26_22650.

Further reactions
  3-Hydroxypropionyl-CoA <=> Propenoyl-CoA. 3-Hydroxypropionyl-CoA <=> Propenoyl-CoA + H2O (R03045, EC 4.2.1.17). Catalysed by 3-hydroxyacyl-CoA dehydrogenase / enoyl-CoA hydratase / 3-hydroxybutyryl-CoA epimerase: DBX26_10275; 3-hydroxyacyl-CoA dehydrogenase / enoyl-CoA hydratase / 3-hydroxybutyryl-CoA epimerase / enoyl-CoA isomerase: fadB.
  3-Oxo-OPC8-CoA <=> OPC6-CoA. OPC6-CoA + Acetyl-CoA <=> CoA + 3-Oxo-OPC8-CoA (R07891, EC 2.3.1.16). Catalysed by acetyl-CoA acyltransferase: fadI, fadA.
  3-Oxo-OPC6-CoA <=> OPC4-CoA. OPC4-CoA + Acetyl-CoA <=> CoA + 3-Oxo-OPC6-CoA (R07895, EC 2.3.1.16). Catalysed by acetyl-CoA acyltransferase: fadI, fadA.
  3-Oxo-OPC4-CoA <=> (+)-7-Isojasmonic acid CoA. (+)-7-Isojasmonic acid CoA + Acetyl-CoA <=> CoA + 3-Oxo-OPC4-CoA (R07899, EC 2.3.1.16). Catalysed by acetyl-CoA acyltransferase: fadI, fadA.
  2-Oxoglutarate + Acetyl-CoA <=> (R)-2-Hydroxybutane-1,2,4-tricarboxylate. Acetyl-CoA + H2O + 2-Oxoglutarate <=> (R)-2-Hydroxybutane-1,2,4-tricarboxylate + CoA (R00271, EC 2.3.3.14). Catalysed by homocitrate synthase NifV: nifV (DBX26_17705).
  Acetoacetyl-CoA <=> (R)-3-Hydroxybutanoyl-CoA. (R)-3-Hydroxybutanoyl-CoA + NADP+ <=> Acetoacetyl-CoA + NADPH + H+ (R01977, EC 1.1.1.36). Catalysed by acetoacetyl-CoA reductase: DBX26_19265.
  2-Oxoglutarate <=> L-Glutamate. L-Glutamate + NADP+ + H2O <=> 2-Oxoglutarate + Ammonia + NADPH + H+ (R00248, EC 1.4.1.13). Catalysed by glutamate synthase (NADPH) large chain: DBX26_02240, DBX26_02250; glutamate synthase (NADPH) small chain: DBX26_02235, gltD (DBX26_02245).
  5'-Methylthioadenosine <=> 5-Methylthio-D-ribose. 5'-Methylthioadenosine + H2O <=> Adenine + 5-Methylthio-D-ribose (R01401, EC 3.2.2.9). Catalysed by adenosylhomocysteine nucleosidase: DBX26_02225.
  5'-Methylthioadenosine <=> S-Methyl-5-thio-D-ribose 1-phosphate. 5'-Methylthioadenosine + Orthophosphate <=> Adenine + S-Methyl-5-thio-D-ribose 1-phosphate (R01402, EC 2.4.2.28). Catalysed by purine-nucleoside/S-methyl-5'-thioadenosine phosphorylase / adenosine deaminase: pgeF.
  4-Methylthio-2-oxobutanoic acid <=> L-Methionine. 4-Methylthio-2-oxobutanoic acid + L-Glutamate <=> L-Methionine + 2-Oxoglutarate (R07396, EC 2.6.1.57). Catalysed by aromatic-amino-acid transaminase: DBX26_08870, DBX26_22490.
  (S)-3-Hydroxy-3-methylglutaryl-CoA <=> (R)-Mevalonate. (R)-Mevalonate + CoA + 2 NADP+ <=> (S)-3-Hydroxy-3-methylglutaryl-CoA + 2 NADPH + 2 H+ (R02082, EC 1.1.1.34). Catalysed by hydroxymethylglutaryl-CoA reductase (NADPH): DBX26_16810.
  trans-Anhydromevalonate 5-phosphate <=> Isopentenyl phosphate. trans-Anhydromevalonate 5-phosphate <=> Isopentenyl phosphate + CO2 (R12895, EC 4.1.1.126). Catalysed by flavin prenyltransferase: DBX26_01425.
  L-Lysine <=> D-Lysine (R00460, EC 5.1.1.10). Catalysed by amino-acid racemase: DBX26_08390.
  Hydrogenobyrinate a,c diamide <=> Cob(II)yrinate a,c diamide. Hydrogenobyrinate a,c diamide + Cobalt ion + ATP + H2O <=> Cob(II)yrinate a,c diamide + Orthophosphate + ADP + H+ (R05227, EC 6.6.1.2). Catalysed by cobaltochelatase CobS: DBX26_11635, DBX26_24085, DBX26_24740; cobaltochelatase CobT: DBX26_24080.
  2-Phosphoglycolate <=> Glycolate. 2-Phosphoglycolate + H2O <=> Glycolate + Orthophosphate (R01334, EC 3.1.3.18). Catalysed by phosphoglycolate phosphatase: DBX26_13945.
  Glyoxylate + L-Glutamate <=> 2-Oxoglutarate + Glycine. Glycine + 2-Oxoglutarate <=> Glyoxylate + L-Glutamate (R00372, EC 2.6.1.44). Catalysed by alanine-glyoxylate transaminase / serine-glyoxylate transaminase / serine-pyruvate transaminase: DBX26_13495.
  Glyoxylate <=> Glycine. L-Alanine + Glyoxylate <=> Pyruvate + Glycine (R00369, EC 2.6.1.44). Catalysed by alanine-glyoxylate transaminase / serine-glyoxylate transaminase / serine-pyruvate transaminase: DBX26_13495.
  Hydroxypyruvate <=> D-Glycerate. D-Glycerate + NADP+ <=> Hydroxypyruvate + NADPH + H+ (R01392, EC 1.1.1.79, 1.1.1.81). Catalysed by glyoxylate/hydroxypyruvate/2-ketogluconate reductase: DBX26_18190.
  Uridine <=> alpha-D-Ribose 1-phosphate. Uridine + Orthophosphate <=> Uracil + alpha-D-Ribose 1-phosphate (R01876, EC 2.4.2.2, 2.4.2.3). Catalysed by uridine phosphorylase: DBX26_04730; purine/pyrimidine-nucleoside phosphorylase: DBX26_20905.
  D-Ribulose 1-phosphate <=> Glycerone phosphate. D-Ribulose 1-phosphate <=> Glycerone phosphate + Glycolaldehyde (R12696, EC 4.1.2.17). Catalysed by L-fuculose-phosphate aldolase: fucA (DBX26_24235).
  D-Xylulose <=> D-Xylulose 5-phosphate. ATP + D-Xylulose <=> ADP + D-Xylulose 5-phosphate (R01639, EC 2.7.1.17). Catalysed by xylulokinase: xylB (DBX26_24065).
  5-Carboxy-2-pentenoyl-CoA <=> (3S)-3-Hydroxyadipyl-CoA. 5-Carboxy-2-pentenoyl-CoA + H2O <=> (3S)-3-Hydroxyadipyl-CoA (R06942, EC 4.2.1.17). Catalysed by 3-hydroxyacyl-CoA dehydrogenase / enoyl-CoA hydratase / 3-hydroxybutyryl-CoA epimerase: DBX26_10275; 3-hydroxyacyl-CoA dehydrogenase / enoyl-CoA hydratase / 3-hydroxybutyryl-CoA epimerase / enoyl-CoA isomerase: fadB.
  (3S)-3-Hydroxyadipyl-CoA <=> 3-Oxoadipyl-CoA. (3S)-3-Hydroxyadipyl-CoA + NAD+ <=> 3-Oxoadipyl-CoA + NADH + H+ (R06941, EC 1.1.1.35). Catalysed by 3-hydroxyacyl-CoA dehydrogenase / enoyl-CoA hydratase / 3-hydroxybutyryl-CoA epimerase: DBX26_10275; 3-hydroxyacyl-CoA dehydrogenase / enoyl-CoA hydratase / 3-hydroxybutyryl-CoA epimerase / enoyl-CoA isomerase: fadB.
  3-Oxoadipyl-CoA <=> Succinyl-CoA. Succinyl-CoA + Acetyl-CoA <=> CoA + 3-Oxoadipyl-CoA (R00829, EC 2.3.1.16). Catalysed by acetyl-CoA acyltransferase: fadI, fadA.
  Coproporphyrin III <=> Fe-coproporphyrin III. Fe-coproporphyrin III + 2 H+ <=> Coproporphyrin III + Fe2+ (R11329, EC 4.99.1.9). Catalysed by protoporphyrin/coproporphyrin ferrochelatase: DBX26_03985.
  D-Mannose 6-phosphate <=> D-Mannose 1-phosphate (R01818, EC 5.4.2.8). Catalysed by phosphomannomutase: DBX26_23505.
  Oxaloacetate <=> L-Aspartate. L-Aspartate + 2-Oxoglutarate <=> Oxaloacetate + L-Glutamate (R00355, EC 2.6.1.1). Catalysed by aspartate aminotransferase: DBX26_16725.
  Pyruvate <=> L-Alanine. L-Alanine + 2-Oxoglutarate <=> Pyruvate + L-Glutamate (R00258, EC 2.6.1.2). Catalysed by alanine-synthesizing transaminase: DBX26_04505.
  Coenzyme M 7-mercaptoheptanoylthreonine-phosphate heterodisulfide <=> Coenzyme B + Coenzyme M. Coenzyme B + Coenzyme M + 2 Reduced ferredoxin + 2 CO2 + 2 H+ <=> Coenzyme M 7-mercaptoheptanoylthreonine-phosphate heterodisulfide + 2 Oxidized ferredoxin + 2 Formate (R11944, EC 1.8.98.6). Catalysed by formate dehydrogenase (coenzyme F420) alpha subunit: DBX26_16030.
  N-Acetyl-L-citrulline <=> L-Citrulline. N-Acetyl-L-citrulline + H2O <=> Acetate + L-Citrulline (R09107, EC 3.5.1.16). Catalysed by acetylornithine deacetylase: DBX26_13755.
  Indoleglycerol phosphate <=> Indole. Indoleglycerol phosphate <=> Indole + D-Glyceraldehyde 3-phosphate (R02340, EC 4.2.1.20). Catalysed by tryptophan synthase alpha chain: DBX26_09165; tryptophan synthase beta chain: trpB.
  Nitrogen <=> Ammonia. 16 ATP + Nitrogen + 8 Reduced ferredoxin + 8 H+ + 16 H2O <=> 16 Orthophosphate + 16 ADP + 8 Oxidized ferredoxin + 2 Ammonia + Hydrogen (R05185, EC 1.18.6.1). Catalysed by nitrogenase molybdenum-iron protein alpha chain: nifD (DBX26_17760); nitrogenase iron protein NifH: nifH (DBX26_17765); nitrogenase molybdenum-iron protein beta chain: nifK (DBX26_17755).

The pathway described above: Metabolic pathways - Vibrio sp. dhg
KEGG pathway vid01100
